One subsystem of 1196179.3 (emmamglass/PATHGENN), a genome-scale metabolic model of Listeria monocytogenes serotype 1/2a str. 99-6370: 17 reactions and 66 genes.
The model file names no subsystems; reactions are grouped by the subsystem or pathway that their identifiers have in BiGG, VMH, KEGG or MetaCyc, so a group may be only a fragment of its pathway.
Identifiers like lmn:LM5578_0010 are KEGG genes, often of other species, which seem to stand in for this genome's matching genes.

1. L-Rhamnose ketol-isomerase, EC 5.3.1.14
   alpha-L-Rhamnose ⇌ L-Rhamnulose  (cytosol)
   Genes: lmn:LM5578_0010

2. ATP:L-rhamnulose 1-phosphotransferase, EC 2.7.1.5
   ATP + L-Rhamnulose ⇌ ADP + H+ + L-Rhamnulose 1-phosphate  (cytosol)
   Genes: lmn:LM5578_0009

3. L-Rhamnulose-1-phosphate lactaldehyde-lyase, EC 4.1.2.19
   L-Rhamnulose 1-phosphate ⇌ Glycerone-phosphate + L-Lactaldehyde  (cytosol)
   Genes: lmn:LM5578_0011

4. L-Fuculose-1-Phosphate Lactaldehyde-Lyase, EC 4.1.2.17
   L-Fuculose1-phosphate ⇌ L-Lactaldehyde + Glycerone-phosphate  (cytosol)
   Genes: lmn:LM5578_2296

5. D-Fructose 1-phosphate D-glyceraldehyde-3-phosphate-lyase, EC 4.1.2.13
   D-fructose-1-phosphate ⇌ D-Glyceraldehyde + Glycerone-phosphate  (cytosol)
   Genes: lmo:lmo2134 or lmn:LM5578_0394 or lmo:lmo2133

6. beta-D-Fructan fructohydrolase, EC 3.2.1.80
   Levan + H2O ⇌ D-Fructose  (cytosol)
   Genes: lmal:LM596_10215 or cpat:CLPA_c07400 or lpap:LBPC_0342 or lca:LSEI_0564

7. Protein-N(pai)-phosphohistidine:sugar N(pai)-phosphotransferase, EC 2.7.1.69
   D-Fructose + Protein N-pros-phosphohistidine ⇌ D-fructose-1-phosphate + Protein histidine  (cytosol)
   Genes: lmn:LM5578_0432 or lmn:LM5578_0126 or lmo:lmo0631 or lmo:lmo0399 or lmo:lmo2136 or lmo:lmo0400 or lmn:LM5578_2340 or lmo:lmo0358 or lmn:LM5578_0461 or lmn:LM5578_0392 or lmo:lmo0427 or lmn:LM5578_2338 or lmn:LM5578_2533 or lmn:LM5578_0459 or tit:Thit_2024 or gwc:GWCH70_3394

8. Fructose-1-Phosphate Kinase, EC 2.7.1.56
   ATP + D-fructose-1-phosphate ⇌ D-fructose-1,6-bisphosphate + ADP + H+  (cytosol)
   Genes: lmn:LM5578_2534 or lmn:LM5578_2297

9. Protein-N(pai)-phosphohistidine:sugar N(pai)-phosphotransferase, EC 2.7.1.69
   beta-D-Mannose + Protein N-pros-phosphohistidine ⇌ D-mannose-6-phosphate + Protein histidine  (cytosol)
   Genes: lmo:lmo0782 or lmo:lmo0023 or lmo:lmo0098 or lzh:D1B17_12095 or brb:EH207_09350 or lmn:LM5578_2199 or lmo:lmo0781 or lmo:lmo0097 or bcir:C2I06_15495 or lje:BUE77_05605 or stea:C0679_01790 or bcl:ABC4073 or lmn:LM5578_3001 or lmo:lmo0784 or lmn:LM5578_2998 or lmo:lmo0096

10. D-mannose-6-phosphate aldose-ketose-isomerase, EC 5.3.1.8
   D-mannose-6-phosphate ⇌ 6-O-phosphonato-beta-D-fructofuranose  (cytosol)
   Genes: obt:OPIT5_14900 or lmn:LM5578_2313

11. ATP:D-fructose 6-phosphotransferase, EC 2.7.1.1, 2.7.1.4
   ATP + D-Fructose ⇌ ADP + H+ + 6-O-phosphonato-beta-D-fructofuranose  (cytosol)
   Genes: lmo:lmo0813

12. D-Mannose 6-phosphate 1,6-phosphomutase, EC 5.4.2.8
   D-Mannose1-phosphate ⇌ D-mannose-6-phosphate  (cytosol)
   Genes: lmf:LMOf2365_1901 or lmom:IJ09_06005

13. Protein-N(pai)-phosphohistidine:sugar N(pai)-phosphotransferase, EC 2.7.1.69
   D-Mannitol + Protein N-pros-phosphohistidine ⇌ 1-O-phosphonato-D-mannitol + Protein histidine  (cytosol)
   Genes: dat:HRM2_08670 or lmo:lmo2797 or lmo:lmo2799

14. Protein-N(pai)-phosphohistidine:sugar N(pai)-phosphotransferase, EC 2.7.1.69
   Sorbitol + Protein N-pros-phosphohistidine ⇌ D-mannitol-1-phosphate + Protein histidine  (cytosol)
   Genes: lmo:lmo0542 or lmo:lmo0544 or lmo:lmo0543

15. D-Glucitol:NAD+ 2-oxidoreductase, EC 1.1.1.124, 1.1.1.138, 1.1.1.14
   Sorbitol + NAD ⇌ NADH + H+ + D-Fructose  (cytosol)
   Genes: lmn:LM5578_0196 or lmo:lmo2663 or lmn:LM5578_0529

16. D-Allose-6-Phosphate Aldose-Ketose-Isomerase, EC 5.3.1.-
   D-Allose 6-phosphate ⇌ Allulose 6-phosphate  (cytosol)
   Genes: lmn:LM5578_0816 or lmo:lmo2662 or lmo:lmo0345 or lmom:IJ09_11365 or lmn:LM5578_0521 or twi:Thewi_0157

17. Mannose-1-Phosphate Guanylyltransferase, EC 2.7.7.13
   D-Mannose1-phosphate + GTP → PPi + GDP-mannose  (cytosol)
   Genes: ful:C4N20_04100

Genes: lmn:LM5578_0432, lmn:LM5578_0126, lmo:lmo0631, lmo:lmo0399, lmo:lmo2136, lmo:lmo0400, lmn:LM5578_2340, lmo:lmo0358, lmn:LM5578_0461, lmn:LM5578_0392, lmo:lmo0427, lmn:LM5578_2338, lmn:LM5578_2533, lmn:LM5578_0459, tit:Thit_2024, gwc:GWCH70_3394, lmn:LM5578_0010, obt:OPIT5_14900, lmn:LM5578_2313, lmal:LM596_10215, cpat:CLPA_c07400, lpap:LBPC_0342, lca:LSEI_0564, lmo:lmo0782, lmo:lmo0023, lmo:lmo0098, lzh:D1B17_12095, brb:EH207_09350, lmn:LM5578_2199, lmo:lmo0781, lmo:lmo0097, bcir:C2I06_15495, lje:BUE77_05605, stea:C0679_01790, bcl:ABC4073, lmn:LM5578_3001, lmo:lmo0784, lmn:LM5578_2998, lmo:lmo0096, lmn:LM5578_2534, lmn:LM5578_2297, lmn:LM5578_2296, lmn:LM5578_0196, lmo:lmo2663, lmn:LM5578_0529, lmo:lmo2134, lmn:LM5578_0394, lmo:lmo2133, lmo:lmo0813, lmn:LM5578_0816, lmo:lmo2662, lmo:lmo0345, lmom:IJ09_11365, lmn:LM5578_0521, twi:Thewi_0157, lmn:LM5578_0011, lmn:LM5578_0009, ful:C4N20_04100, dat:HRM2_08670, lmo:lmo2797, lmo:lmo2799, lmf:LMOf2365_1901, lmom:IJ09_06005, lmo:lmo0542, lmo:lmo0544, lmo:lmo0543

Subsystem: Fructose and mannose metabolism